Pyruvate metabolism in Lactococcus lactis
Subsystem of 1358.0 (lanl/friendlyNets), a genome-scale metabolic model of Lactococcus lactis. It holds 5 reactions and 4 genes.
The model file names no subsystems; reactions are grouped by the subsystem or pathway that their identifiers have in BiGG, VMH, KEGG or MetaCyc, so a group may be only a fragment of its pathway.

1. (S)-malate:NAD+ oxidoreductase (decarboxylating), EC 1.1.1.38, 1.1.1.39
   L-Malate + NAD → NADH + CO2 + Pyruvate  (cytosol)
   Genes: WP_021722333.1

2. Pyruvate:oxygen 2-oxidoreductase (phosphorylating), EC 1.2.3.3
   O2 + Phosphate + Pyruvate + H+ → H2O2 + Acetylphosphate + CO2  (cytosol)
   Genes: WP_012898585.1

3. Acetyl phosphate phosphohydrolase, EC 3.6.1.7
   H2O + Acetylphosphate → Phosphate + Acetate + H+  (cytosol)
   Genes: WP_129881461.1

4. Acetyl-CoA:formate C-acetyltransferase, EC 2.3.1.54
   Acetyl-CoA + Formate → CoA + Pyruvate  (cytosol)
   Genes: WP_039114795.1

5. lactate racemase, EC 5.1.2.1
   D-Lactate → L-Lactate  (cytosol)